# Liver carboxylesterase 1 (gene CES1, UniProt P23141, HMDBP00497, locus 16q22.2); also called ACAT, Acyl-coenzyme A:cholesterol acyltransferase, Brain carboxylesterase hBr1, Cocaine carboxylesterase, Egasyn, HMSE, Monocyte/macrophage serine esterase, REH, Retinyl ester hydrolase, Serine esterase 1, TGH, Triacylglycerol hydrolase, Carboxylesterase 1, Methylumbelliferyl-acetate deacetylase 1, CE-1, hCE-1 (part 9 of 28)

Organism: Homo sapiens

## Associated metabolites
TG(22:0/18:1(11Z)/22:1(13Z)); TG(22:0/18:1(11Z)/24:1(15Z)); TG(22:0/18:1(11Z)/18:2(9Z,12Z)); TG(22:0/18:1(11Z)/18:3(6Z,9Z,12Z)); TG(22:0/18:1(11Z)/20:2n6); TG(22:0/18:1(11Z)/20:3n6); TG(22:0/18:1(11Z)/20:4(5Z,8Z,11Z,14Z)); TG(22:0/18:1(11Z)/22:2(13Z,16Z)); TG(22:0/18:1(11Z)/22:4(7Z,10Z,13Z,16Z)); TG(22:0/18:1(11Z)/22:5(4Z,7Z,10Z,13Z,16Z)); TG(22:0/18:1(11Z)/18:3(9Z,12Z,15Z)); TG(22:0/18:1(11Z)/18:4(6Z,9Z,12Z,15Z)); TG(22:0/18:1(11Z)/20:4(8Z,11Z,14Z,17Z)); TG(22:0/18:1(11Z)/20:5(5Z,8Z,11Z,14Z,17Z)); TG(22:0/18:1(11Z)/22:5(7Z,10Z,13Z,16Z,19Z)); TG(22:0/18:1(11Z)/22:6(4Z,7Z,10Z,13Z,16Z,19Z)); TG(22:0/18:1(11Z)/O-18:0); TG(22:0/18:1(9Z)/22:0); TG(22:0/18:1(9Z)/24:0); TG(22:0/18:1(9Z)/14:1(9Z)); TG(22:0/18:1(9Z)/16:1(9Z)); TG(22:0/18:1(9Z)/18:1(11Z)); TG(22:0/18:1(9Z)/18:1(9Z)); TG(22:0/18:1(9Z)/20:1(11Z)); TG(22:0/18:1(9Z)/20:3(5Z,8Z,11Z)); TG(22:0/18:1(9Z)/22:1(13Z)); TG(22:0/18:1(9Z)/24:1(15Z)); TG(22:0/18:1(9Z)/18:2(9Z,12Z)); TG(22:0/18:1(9Z)/18:3(6Z,9Z,12Z)); TG(22:0/18:1(9Z)/20:2n6); TG(22:0/18:1(9Z)/20:3n6); TG(22:0/18:1(9Z)/20:4(5Z,8Z,11Z,14Z)); TG(22:0/18:1(9Z)/22:2(13Z,16Z)); TG(22:0/18:1(9Z)/22:4(7Z,10Z,13Z,16Z)); TG(22:0/18:1(9Z)/22:5(4Z,7Z,10Z,13Z,16Z)); TG(22:0/18:1(9Z)/18:3(9Z,12Z,15Z)); TG(22:0/18:1(9Z)/18:4(6Z,9Z,12Z,15Z)); TG(22:0/18:1(9Z)/20:4(8Z,11Z,14Z,17Z)); TG(22:0/18:1(9Z)/20:5(5Z,8Z,11Z,14Z,17Z)); TG(22:0/18:1(9Z)/22:5(7Z,10Z,13Z,16Z,19Z)); TG(22:0/18:1(9Z)/22:6(4Z,7Z,10Z,13Z,16Z,19Z)); TG(22:0/18:1(9Z)/O-18:0); TG(22:0/20:1(11Z)/22:0); TG(22:0/20:1(11Z)/24:0); TG(22:0/20:1(11Z)/14:1(9Z)); TG(22:0/20:1(11Z)/16:1(9Z)); TG(22:0/20:1(11Z)/18:1(11Z)); TG(22:0/20:1(11Z)/18:1(9Z)); TG(22:0/20:1(11Z)/20:1(11Z)); TG(22:0/20:1(11Z)/20:3(5Z,8Z,11Z)); TG(22:0/20:1(11Z)/22:1(13Z)); TG(22:0/20:1(11Z)/24:1(15Z)); TG(22:0/20:1(11Z)/18:2(9Z,12Z)); TG(22:0/20:1(11Z)/18:3(6Z,9Z,12Z)); TG(22:0/20:1(11Z)/20:2n6); TG(22:0/20:1(11Z)/20:3n6); TG(22:0/20:1(11Z)/20:4(5Z,8Z,11Z,14Z)); TG(22:0/20:1(11Z)/22:2(13Z,16Z)); TG(22:0/20:1(11Z)/22:4(7Z,10Z,13Z,16Z)); TG(22:0/20:1(11Z)/22:5(4Z,7Z,10Z,13Z,16Z)); TG(22:0/20:1(11Z)/18:3(9Z,12Z,15Z)); TG(22:0/20:1(11Z)/18:4(6Z,9Z,12Z,15Z)); TG(22:0/20:1(11Z)/20:4(8Z,11Z,14Z,17Z)); TG(22:0/20:1(11Z)/20:5(5Z,8Z,11Z,14Z,17Z)); TG(22:0/20:1(11Z)/22:5(7Z,10Z,13Z,16Z,19Z)); TG(22:0/20:1(11Z)/22:6(4Z,7Z,10Z,13Z,16Z,19Z)); TG(22:0/20:1(11Z)/O-18:0); TG(22:0/20:3(5Z,8Z,11Z)/22:0); TG(22:0/20:3(5Z,8Z,11Z)/24:0); TG(22:0/20:3(5Z,8Z,11Z)/14:1(9Z)); TG(22:0/20:3(5Z,8Z,11Z)/16:1(9Z)); TG(22:0/20:3(5Z,8Z,11Z)/18:1(11Z)); TG(22:0/20:3(5Z,8Z,11Z)/18:1(9Z)); TG(22:0/20:3(5Z,8Z,11Z)/20:1(11Z)); TG(22:0/20:3(5Z,8Z,11Z)/20:3(5Z,8Z,11Z)); TG(22:0/20:3(5Z,8Z,11Z)/22:1(13Z)); TG(22:0/20:3(5Z,8Z,11Z)/24:1(15Z)); TG(22:0/20:3(5Z,8Z,11Z)/18:2(9Z,12Z)); TG(22:0/20:3(5Z,8Z,11Z)/18:3(6Z,9Z,12Z)); TG(22:0/20:3(5Z,8Z,11Z)/20:2n6); TG(22:0/20:3(5Z,8Z,11Z)/20:3n6); TG(22:0/20:3(5Z,8Z,11Z)/20:4(5Z,8Z,11Z,14Z)); TG(22:0/20:3(5Z,8Z,11Z)/22:2(13Z,16Z)); TG(22:0/20:3(5Z,8Z,11Z)/22:4(7Z,10Z,13Z,16Z)); TG(22:0/20:3(5Z,8Z,11Z)/22:5(4Z,7Z,10Z,13Z,16Z)); TG(22:0/20:3(5Z,8Z,11Z)/18:3(9Z,12Z,15Z)); TG(22:0/20:3(5Z,8Z,11Z)/18:4(6Z,9Z,12Z,15Z)); TG(22:0/20:3(5Z,8Z,11Z)/20:4(8Z,11Z,14Z,17Z)); TG(22:0/20:3(5Z,8Z,11Z)/20:5(5Z,8Z,11Z,14Z,17Z)); TG(22:0/20:3(5Z,8Z,11Z)/22:5(7Z,10Z,13Z,16Z,19Z)); TG(22:0/20:3(5Z,8Z,11Z)/22:6(4Z,7Z,10Z,13Z,16Z,19Z)); TG(22:0/20:3(5Z,8Z,11Z)/O-18:0); TG(22:0/22:1(13Z)/22:0); TG(22:0/22:1(13Z)/24:0); TG(22:0/22:1(13Z)/14:1(9Z)); TG(22:0/22:1(13Z)/16:1(9Z)); TG(22:0/22:1(13Z)/18:1(11Z)); TG(22:0/22:1(13Z)/18:1(9Z)); TG(22:0/22:1(13Z)/20:1(11Z)); TG(22:0/22:1(13Z)/20:3(5Z,8Z,11Z)); TG(22:0/22:1(13Z)/22:1(13Z)); TG(22:0/22:1(13Z)/24:1(15Z)); TG(22:0/22:1(13Z)/18:2(9Z,12Z)); TG(22:0/22:1(13Z)/18:3(6Z,9Z,12Z)); TG(22:0/22:1(13Z)/20:2n6); TG(22:0/22:1(13Z)/20:3n6); TG(22:0/22:1(13Z)/20:4(5Z,8Z,11Z,14Z)); TG(22:0/22:1(13Z)/22:2(13Z,16Z)); TG(22:0/22:1(13Z)/22:4(7Z,10Z,13Z,16Z)); TG(22:0/22:1(13Z)/22:5(4Z,7Z,10Z,13Z,16Z)); TG(22:0/22:1(13Z)/18:3(9Z,12Z,15Z)); TG(22:0/22:1(13Z)/18:4(6Z,9Z,12Z,15Z)); TG(22:0/22:1(13Z)/20:4(8Z,11Z,14Z,17Z)); TG(22:0/22:1(13Z)/20:5(5Z,8Z,11Z,14Z,17Z)); TG(22:0/22:1(13Z)/22:5(7Z,10Z,13Z,16Z,19Z)); TG(22:0/22:1(13Z)/22:6(4Z,7Z,10Z,13Z,16Z,19Z)); TG(22:0/22:1(13Z)/O-18:0); TG(22:0/24:1(15Z)/22:0); TG(22:0/24:1(15Z)/24:0); TG(22:0/24:1(15Z)/14:1(9Z)); TG(22:0/24:1(15Z)/16:1(9Z)); TG(22:0/24:1(15Z)/18:1(11Z)); TG(22:0/24:1(15Z)/18:1(9Z)); TG(22:0/24:1(15Z)/20:1(11Z)); TG(22:0/24:1(15Z)/20:3(5Z,8Z,11Z)); TG(22:0/24:1(15Z)/22:1(13Z)); TG(22:0/24:1(15Z)/24:1(15Z)); TG(22:0/24:1(15Z)/18:2(9Z,12Z)); TG(22:0/24:1(15Z)/18:3(6Z,9Z,12Z)); TG(22:0/24:1(15Z)/20:2n6); TG(22:0/24:1(15Z)/20:3n6); TG(22:0/24:1(15Z)/20:4(5Z,8Z,11Z,14Z)); TG(22:0/24:1(15Z)/22:2(13Z,16Z)); TG(22:0/24:1(15Z)/22:4(7Z,10Z,13Z,16Z)); TG(22:0/24:1(15Z)/22:5(4Z,7Z,10Z,13Z,16Z)); TG(22:0/24:1(15Z)/18:3(9Z,12Z,15Z)); TG(22:0/24:1(15Z)/18:4(6Z,9Z,12Z,15Z)); TG(22:0/24:1(15Z)/20:4(8Z,11Z,14Z,17Z)); TG(22:0/24:1(15Z)/20:5(5Z,8Z,11Z,14Z,17Z)); TG(22:0/24:1(15Z)/22:5(7Z,10Z,13Z,16Z,19Z)); TG(22:0/24:1(15Z)/22:6(4Z,7Z,10Z,13Z,16Z,19Z)); TG(22:0/24:1(15Z)/O-18:0); TG(22:0/18:2(9Z,12Z)/22:0); TG(22:0/18:2(9Z,12Z)/24:0); TG(22:0/18:2(9Z,12Z)/14:1(9Z)); TG(22:0/18:2(9Z,12Z)/16:1(9Z)); TG(22:0/18:2(9Z,12Z)/18:1(11Z)); TG(22:0/18:2(9Z,12Z)/18:1(9Z)); TG(22:0/18:2(9Z,12Z)/20:1(11Z)); TG(22:0/18:2(9Z,12Z)/20:3(5Z,8Z,11Z)); TG(22:0/18:2(9Z,12Z)/22:1(13Z)); TG(22:0/18:2(9Z,12Z)/24:1(15Z)); TG(22:0/18:2(9Z,12Z)/18:2(9Z,12Z)); TG(22:0/18:2(9Z,12Z)/18:3(6Z,9Z,12Z)); TG(22:0/18:2(9Z,12Z)/20:2n6); TG(22:0/18:2(9Z,12Z)/20:3n6); TG(22:0/18:2(9Z,12Z)/20:4(5Z,8Z,11Z,14Z)); TG(22:0/18:2(9Z,12Z)/22:2(13Z,16Z)); TG(22:0/18:2(9Z,12Z)/22:4(7Z,10Z,13Z,16Z)); TG(22:0/18:2(9Z,12Z)/22:5(4Z,7Z,10Z,13Z,16Z)); TG(22:0/18:2(9Z,12Z)/18:3(9Z,12Z,15Z)); TG(22:0/18:2(9Z,12Z)/18:4(6Z,9Z,12Z,15Z)); TG(22:0/18:2(9Z,12Z)/20:4(8Z,11Z,14Z,17Z)); TG(22:0/18:2(9Z,12Z)/20:5(5Z,8Z,11Z,14Z,17Z)); TG(22:0/18:2(9Z,12Z)/22:5(7Z,10Z,13Z,16Z,19Z)); TG(22:0/18:2(9Z,12Z)/22:6(4Z,7Z,10Z,13Z,16Z,19Z)); TG(22:0/18:2(9Z,12Z)/O-18:0); TG(22:0/18:3(6Z,9Z,12Z)/22:0); TG(22:0/18:3(6Z,9Z,12Z)/24:0); TG(22:0/18:3(6Z,9Z,12Z)/14:1(9Z)); TG(22:0/18:3(6Z,9Z,12Z)/16:1(9Z)); TG(22:0/18:3(6Z,9Z,12Z)/18:1(11Z)); TG(22:0/18:3(6Z,9Z,12Z)/18:1(9Z)); TG(22:0/18:3(6Z,9Z,12Z)/20:1(11Z)); TG(22:0/18:3(6Z,9Z,12Z)/20:3(5Z,8Z,11Z)); TG(22:0/18:3(6Z,9Z,12Z)/22:1(13Z)); TG(22:0/18:3(6Z,9Z,12Z)/24:1(15Z)); TG(22:0/18:3(6Z,9Z,12Z)/18:2(9Z,12Z)); TG(22:0/18:3(6Z,9Z,12Z)/18:3(6Z,9Z,12Z)); TG(22:0/18:3(6Z,9Z,12Z)/20:2n6); TG(22:0/18:3(6Z,9Z,12Z)/20:3n6); TG(22:0/18:3(6Z,9Z,12Z)/20:4(5Z,8Z,11Z,14Z)); TG(22:0/18:3(6Z,9Z,12Z)/22:2(13Z,16Z)); TG(22:0/18:3(6Z,9Z,12Z)/22:4(7Z,10Z,13Z,16Z)); TG(22:0/18:3(6Z,9Z,12Z)/22:5(4Z,7Z,10Z,13Z,16Z)); TG(22:0/18:3(6Z,9Z,12Z)/18:3(9Z,12Z,15Z)); TG(22:0/18:3(6Z,9Z,12Z)/18:4(6Z,9Z,12Z,15Z)); TG(22:0/18:3(6Z,9Z,12Z)/20:4(8Z,11Z,14Z,17Z)); TG(22:0/18:3(6Z,9Z,12Z)/20:5(5Z,8Z,11Z,14Z,17Z)); TG(22:0/18:3(6Z,9Z,12Z)/22:5(7Z,10Z,13Z,16Z,19Z)); TG(22:0/18:3(6Z,9Z,12Z)/22:6(4Z,7Z,10Z,13Z,16Z,19Z)); TG(22:0/18:3(6Z,9Z,12Z)/O-18:0); TG(22:0/20:2n6/22:0); TG(22:0/20:2n6/24:0); TG(22:0/20:2n6/14:1(9Z)); TG(22:0/20:2n6/16:1(9Z)); TG(22:0/20:2n6/18:1(11Z)); TG(22:0/20:2n6/18:1(9Z)); TG(22:0/20:2n6/20:1(11Z)); TG(22:0/20:2n6/20:3(5Z,8Z,11Z)); TG(22:0/20:2n6/22:1(13Z)); TG(22:0/20:2n6/24:1(15Z)); TG(22:0/20:2n6/18:2(9Z,12Z)); TG(22:0/20:2n6/18:3(6Z,9Z,12Z)); TG(22:0/20:2n6/20:2n6); TG(22:0/20:2n6/20:3n6); TG(22:0/20:2n6/20:4(5Z,8Z,11Z,14Z)); TG(22:0/20:2n6/22:2(13Z,16Z)); TG(22:0/20:2n6/22:4(7Z,10Z,13Z,16Z)); TG(22:0/20:2n6/22:5(4Z,7Z,10Z,13Z,16Z)); TG(22:0/20:2n6/18:3(9Z,12Z,15Z)); TG(22:0/20:2n6/18:4(6Z,9Z,12Z,15Z)); TG(22:0/20:2n6/20:4(8Z,11Z,14Z,17Z)); TG(22:0/20:2n6/20:5(5Z,8Z,11Z,14Z,17Z)); TG(22:0/20:2n6/22:5(7Z,10Z,13Z,16Z,19Z)); TG(22:0/20:2n6/22:6(4Z,7Z,10Z,13Z,16Z,19Z)); TG(22:0/20:2n6/O-18:0); TG(22:0/20:3n6/22:0); TG(22:0/20:3n6/24:0); TG(22:0/20:3n6/14:1(9Z)); TG(22:0/20:3n6/16:1(9Z)); TG(22:0/20:3n6/18:1(11Z)); TG(22:0/20:3n6/18:1(9Z)); TG(22:0/20:3n6/20:1(11Z)); TG(22:0/20:3n6/20:3(5Z,8Z,11Z)); TG(22:0/20:3n6/22:1(13Z)); TG(22:0/20:3n6/24:1(15Z)); TG(22:0/20:3n6/18:2(9Z,12Z)); TG(22:0/20:3n6/18:3(6Z,9Z,12Z)); TG(22:0/20:3n6/20:2n6); TG(22:0/20:3n6/20:3n6); TG(22:0/20:3n6/20:4(5Z,8Z,11Z,14Z)); TG(22:0/20:3n6/22:2(13Z,16Z)); TG(22:0/20:3n6/22:4(7Z,10Z,13Z,16Z)); TG(22:0/20:3n6/22:5(4Z,7Z,10Z,13Z,16Z)); TG(22:0/20:3n6/18:3(9Z,12Z,15Z)); TG(22:0/20:3n6/18:4(6Z,9Z,12Z,15Z)); TG(22:0/20:3n6/20:4(8Z,11Z,14Z,17Z)); TG(22:0/20:3n6/20:5(5Z,8Z,11Z,14Z,17Z)); TG(22:0/20:3n6/22:5(7Z,10Z,13Z,16Z,19Z)); TG(22:0/20:3n6/22:6(4Z,7Z,10Z,13Z,16Z,19Z)); TG(22:0/20:3n6/O-18:0); TG(22:0/20:4(5Z,8Z,11Z,14Z)/22:0); TG(22:0/20:4(5Z,8Z,11Z,14Z)/24:0); TG(22:0/20:4(5Z,8Z,11Z,14Z)/14:1(9Z)); TG(22:0/20:4(5Z,8Z,11Z,14Z)/16:1(9Z)); TG(22:0/20:4(5Z,8Z,11Z,14Z)/18:1(11Z)); TG(22:0/20:4(5Z,8Z,11Z,14Z)/18:1(9Z)); TG(22:0/20:4(5Z,8Z,11Z,14Z)/20:1(11Z)); TG(22:0/20:4(5Z,8Z,11Z,14Z)/20:3(5Z,8Z,11Z)); TG(22:0/20:4(5Z,8Z,11Z,14Z)/22:1(13Z)); TG(22:0/20:4(5Z,8Z,11Z,14Z)/24:1(15Z)); TG(22:0/20:4(5Z,8Z,11Z,14Z)/18:2(9Z,12Z)); TG(22:0/20:4(5Z,8Z,11Z,14Z)/18:3(6Z,9Z,12Z)); TG(22:0/20:4(5Z,8Z,11Z,14Z)/20:2n6); TG(22:0/20:4(5Z,8Z,11Z,14Z)/20:3n6); TG(22:0/20:4(5Z,8Z,11Z,14Z)/20:4(5Z,8Z,11Z,14Z)); TG(22:0/20:4(5Z,8Z,11Z,14Z)/22:2(13Z,16Z)); TG(22:0/20:4(5Z,8Z,11Z,14Z)/22:4(7Z,10Z,13Z,16Z)); TG(22:0/20:4(5Z,8Z,11Z,14Z)/22:5(4Z,7Z,10Z,13Z,16Z)); TG(22:0/20:4(5Z,8Z,11Z,14Z)/18:3(9Z,12Z,15Z)); TG(22:0/20:4(5Z,8Z,11Z,14Z)/18:4(6Z,9Z,12Z,15Z)); TG(22:0/20:4(5Z,8Z,11Z,14Z)/20:4(8Z,11Z,14Z,17Z)); TG(22:0/20:4(5Z,8Z,11Z,14Z)/20:5(5Z,8Z,11Z,14Z,17Z)); TG(22:0/20:4(5Z,8Z,11Z,14Z)/22:5(7Z,10Z,13Z,16Z,19Z)); TG(22:0/20:4(5Z,8Z,11Z,14Z)/22:6(4Z,7Z,10Z,13Z,16Z,19Z)); TG(22:0/20:4(5Z,8Z,11Z,14Z)/O-18:0); TG(22:0/22:2(13Z,16Z)/22:0); TG(22:0/22:2(13Z,16Z)/24:0); TG(22:0/22:2(13Z,16Z)/14:1(9Z)); TG(22:0/22:2(13Z,16Z)/16:1(9Z)); TG(22:0/22:2(13Z,16Z)/18:1(11Z)); TG(22:0/22:2(13Z,16Z)/18:1(9Z)); TG(22:0/22:2(13Z,16Z)/20:1(11Z)); TG(22:0/22:2(13Z,16Z)/20:3(5Z,8Z,11Z)); TG(22:0/22:2(13Z,16Z)/22:1(13Z)); TG(22:0/22:2(13Z,16Z)/24:1(15Z)); TG(22:0/22:2(13Z,16Z)/18:2(9Z,12Z)); TG(22:0/22:2(13Z,16Z)/18:3(6Z,9Z,12Z)); TG(22:0/22:2(13Z,16Z)/20:2n6); TG(22:0/22:2(13Z,16Z)/20:3n6); TG(22:0/22:2(13Z,16Z)/20:4(5Z,8Z,11Z,14Z)); TG(22:0/22:2(13Z,16Z)/22:2(13Z,16Z)); TG(22:0/22:2(13Z,16Z)/22:4(7Z,10Z,13Z,16Z)); TG(22:0/22:2(13Z,16Z)/22:5(4Z,7Z,10Z,13Z,16Z)); TG(22:0/22:2(13Z,16Z)/18:3(9Z,12Z,15Z)); TG(22:0/22:2(13Z,16Z)/18:4(6Z,9Z,12Z,15Z)); TG(22:0/22:2(13Z,16Z)/20:4(8Z,11Z,14Z,17Z)); TG(22:0/22:2(13Z,16Z)/20:5(5Z,8Z,11Z,14Z,17Z)); TG(22:0/22:2(13Z,16Z)/22:5(7Z,10Z,13Z,16Z,19Z)); TG(22:0/22:2(13Z,16Z)/22:6(4Z,7Z,10Z,13Z,16Z,19Z)); TG(22:0/22:2(13Z,16Z)/O-18:0); TG(22:0/22:4(7Z,10Z,13Z,16Z)/22:0); TG(22:0/22:4(7Z,10Z,13Z,16Z)/24:0); TG(22:0/22:4(7Z,10Z,13Z,16Z)/14:1(9Z)); TG(22:0/22:4(7Z,10Z,13Z,16Z)/16:1(9Z)); TG(22:0/22:4(7Z,10Z,13Z,16Z)/18:1(11Z)); TG(22:0/22:4(7Z,10Z,13Z,16Z)/18:1(9Z)); TG(22:0/22:4(7Z,10Z,13Z,16Z)/20:1(11Z)); TG(22:0/22:4(7Z,10Z,13Z,16Z)/20:3(5Z,8Z,11Z)); TG(22:0/22:4(7Z,10Z,13Z,16Z)/22:1(13Z)); TG(22:0/22:4(7Z,10Z,13Z,16Z)/24:1(15Z)); TG(22:0/22:4(7Z,10Z,13Z,16Z)/18:2(9Z,12Z)); TG(22:0/22:4(7Z,10Z,13Z,16Z)/18:3(6Z,9Z,12Z)); TG(22:0/22:4(7Z,10Z,13Z,16Z)/20:2n6); TG(22:0/22:4(7Z,10Z,13Z,16Z)/20:3n6); TG(22:0/22:4(7Z,10Z,13Z,16Z)/20:4(5Z,8Z,11Z,14Z)); TG(22:0/22:4(7Z,10Z,13Z,16Z)/22:2(13Z,16Z)); TG(22:0/22:4(7Z,10Z,13Z,16Z)/22:4(7Z,10Z,13Z,16Z)); TG(22:0/22:4(7Z,10Z,13Z,16Z)/22:5(4Z,7Z,10Z,13Z,16Z)); TG(22:0/22:4(7Z,10Z,13Z,16Z)/18:3(9Z,12Z,15Z)); TG(22:0/22:4(7Z,10Z,13Z,16Z)/18:4(6Z,9Z,12Z,15Z)); TG(22:0/22:4(7Z,10Z,13Z,16Z)/20:4(8Z,11Z,14Z,17Z)); TG(22:0/22:4(7Z,10Z,13Z,16Z)/20:5(5Z,8Z,11Z,14Z,17Z)); TG(22:0/22:4(7Z,10Z,13Z,16Z)/22:5(7Z,10Z,13Z,16Z,19Z)); TG(22:0/22:4(7Z,10Z,13Z,16Z)/22:6(4Z,7Z,10Z,13Z,16Z,19Z)); TG(22:0/22:4(7Z,10Z,13Z,16Z)/O-18:0); TG(22:0/22:5(4Z,7Z,10Z,13Z,16Z)/22:0); TG(22:0/22:5(4Z,7Z,10Z,13Z,16Z)/24:0); TG(22:0/22:5(4Z,7Z,10Z,13Z,16Z)/14:1(9Z)); TG(22:0/22:5(4Z,7Z,10Z,13Z,16Z)/16:1(9Z)); TG(22:0/22:5(4Z,7Z,10Z,13Z,16Z)/18:1(11Z)); TG(22:0/22:5(4Z,7Z,10Z,13Z,16Z)/18:1(9Z)); TG(22:0/22:5(4Z,7Z,10Z,13Z,16Z)/20:1(11Z)); TG(22:0/22:5(4Z,7Z,10Z,13Z,16Z)/20:3(5Z,8Z,11Z)); TG(22:0/22:5(4Z,7Z,10Z,13Z,16Z)/22:1(13Z)); TG(22:0/22:5(4Z,7Z,10Z,13Z,16Z)/24:1(15Z)); TG(22:0/22:5(4Z,7Z,10Z,13Z,16Z)/18:2(9Z,12Z)); TG(22:0/22:5(4Z,7Z,10Z,13Z,16Z)/18:3(6Z,9Z,12Z)); TG(22:0/22:5(4Z,7Z,10Z,13Z,16Z)/20:2n6); TG(22:0/22:5(4Z,7Z,10Z,13Z,16Z)/20:3n6); TG(22:0/22:5(4Z,7Z,10Z,13Z,16Z)/20:4(5Z,8Z,11Z,14Z)); TG(22:0/22:5(4Z,7Z,10Z,13Z,16Z)/22:2(13Z,16Z)); TG(22:0/22:5(4Z,7Z,10Z,13Z,16Z)/22:4(7Z,10Z,13Z,16Z)); TG(22:0/22:5(4Z,7Z,10Z,13Z,16Z)/22:5(4Z,7Z,10Z,13Z,16Z)); TG(22:0/22:5(4Z,7Z,10Z,13Z,16Z)/18:3(9Z,12Z,15Z)); TG(22:0/22:5(4Z,7Z,10Z,13Z,16Z)/18:4(6Z,9Z,12Z,15Z)); TG(22:0/22:5(4Z,7Z,10Z,13Z,16Z)/20:4(8Z,11Z,14Z,17Z)); TG(22:0/22:5(4Z,7Z,10Z,13Z,16Z)/20:5(5Z,8Z,11Z,14Z,17Z)); TG(22:0/22:5(4Z,7Z,10Z,13Z,16Z)/22:5(7Z,10Z,13Z,16Z,19Z)); TG(22:0/22:5(4Z,7Z,10Z,13Z,16Z)/22:6(4Z,7Z,10Z,13Z,16Z,19Z)); TG(22:0/22:5(4Z,7Z,10Z,13Z,16Z)/O-18:0); TG(22:0/18:3(9Z,12Z,15Z)/22:0); TG(22:0/18:3(9Z,12Z,15Z)/24:0); TG(22:0/18:3(9Z,12Z,15Z)/14:1(9Z)); TG(22:0/18:3(9Z,12Z,15Z)/16:1(9Z)); TG(22:0/18:3(9Z,12Z,15Z)/18:1(11Z)); TG(22:0/18:3(9Z,12Z,15Z)/18:1(9Z)); TG(22:0/18:3(9Z,12Z,15Z)/20:1(11Z)); TG(22:0/18:3(9Z,12Z,15Z)/20:3(5Z,8Z,11Z)); TG(22:0/18:3(9Z,12Z,15Z)/22:1(13Z)); TG(22:0/18:3(9Z,12Z,15Z)/24:1(15Z)); TG(22:0/18:3(9Z,12Z,15Z)/18:2(9Z,12Z)); TG(22:0/18:3(9Z,12Z,15Z)/18:3(6Z,9Z,12Z)); TG(22:0/18:3(9Z,12Z,15Z)/20:2n6); TG(22:0/18:3(9Z,12Z,15Z)/20:3n6); TG(22:0/18:3(9Z,12Z,15Z)/20:4(5Z,8Z,11Z,14Z)); TG(22:0/18:3(9Z,12Z,15Z)/22:2(13Z,16Z)); TG(22:0/18:3(9Z,12Z,15Z)/22:4(7Z,10Z,13Z,16Z)); TG(22:0/18:3(9Z,12Z,15Z)/22:5(4Z,7Z,10Z,13Z,16Z)); TG(22:0/18:3(9Z,12Z,15Z)/18:3(9Z,12Z,15Z)); TG(22:0/18:3(9Z,12Z,15Z)/18:4(6Z,9Z,12Z,15Z)); TG(22:0/18:3(9Z,12Z,15Z)/20:4(8Z,11Z,14Z,17Z)); TG(22:0/18:3(9Z,12Z,15Z)/20:5(5Z,8Z,11Z,14Z,17Z)); TG(22:0/18:3(9Z,12Z,15Z)/22:5(7Z,10Z,13Z,16Z,19Z)); TG(22:0/18:3(9Z,12Z,15Z)/22:6(4Z,7Z,10Z,13Z,16Z,19Z)); TG(22:0/18:3(9Z,12Z,15Z)/O-18:0); TG(22:0/18:4(6Z,9Z,12Z,15Z)/22:0); TG(22:0/18:4(6Z,9Z,12Z,15Z)/24:0); TG(22:0/18:4(6Z,9Z,12Z,15Z)/14:1(9Z)); TG(22:0/18:4(6Z,9Z,12Z,15Z)/16:1(9Z)); TG(22:0/18:4(6Z,9Z,12Z,15Z)/18:1(11Z)); TG(22:0/18:4(6Z,9Z,12Z,15Z)/18:1(9Z)); TG(22:0/18:4(6Z,9Z,12Z,15Z)/20:1(11Z)); TG(22:0/18:4(6Z,9Z,12Z,15Z)/20:3(5Z,8Z,11Z)); TG(22:0/18:4(6Z,9Z,12Z,15Z)/22:1(13Z)); TG(22:0/18:4(6Z,9Z,12Z,15Z)/24:1(15Z)); TG(22:0/18:4(6Z,9Z,12Z,15Z)/18:2(9Z,12Z)); TG(22:0/18:4(6Z,9Z,12Z,15Z)/18:3(6Z,9Z,12Z)); TG(22:0/18:4(6Z,9Z,12Z,15Z)/20:2n6); TG(22:0/18:4(6Z,9Z,12Z,15Z)/20:3n6); TG(22:0/18:4(6Z,9Z,12Z,15Z)/20:4(5Z,8Z,11Z,14Z)); TG(22:0/18:4(6Z,9Z,12Z,15Z)/22:2(13Z,16Z)); TG(22:0/18:4(6Z,9Z,12Z,15Z)/22:4(7Z,10Z,13Z,16Z)); TG(22:0/18:4(6Z,9Z,12Z,15Z)/22:5(4Z,7Z,10Z,13Z,16Z)); TG(22:0/18:4(6Z,9Z,12Z,15Z)/18:3(9Z,12Z,15Z)); TG(22:0/18:4(6Z,9Z,12Z,15Z)/18:4(6Z,9Z,12Z,15Z)); TG(22:0/18:4(6Z,9Z,12Z,15Z)/20:4(8Z,11Z,14Z,17Z)); TG(22:0/18:4(6Z,9Z,12Z,15Z)/20:5(5Z,8Z,11Z,14Z,17Z)); TG(22:0/18:4(6Z,9Z,12Z,15Z)/22:5(7Z,10Z,13Z,16Z,19Z)); TG(22:0/18:4(6Z,9Z,12Z,15Z)/22:6(4Z,7Z,10Z,13Z,16Z,19Z)); TG(22:0/18:4(6Z,9Z,12Z,15Z)/O-18:0); TG(22:0/20:4(8Z,11Z,14Z,17Z)/22:0); TG(22:0/20:4(8Z,11Z,14Z,17Z)/24:0); TG(22:0/20:4(8Z,11Z,14Z,17Z)/14:1(9Z)); TG(22:0/20:4(8Z,11Z,14Z,17Z)/16:1(9Z)); TG(22:0/20:4(8Z,11Z,14Z,17Z)/18:1(11Z)); TG(22:0/20:4(8Z,11Z,14Z,17Z)/18:1(9Z)); TG(22:0/20:4(8Z,11Z,14Z,17Z)/20:1(11Z)); TG(22:0/20:4(8Z,11Z,14Z,17Z)/20:3(5Z,8Z,11Z)); TG(22:0/20:4(8Z,11Z,14Z,17Z)/22:1(13Z)); TG(22:0/20:4(8Z,11Z,14Z,17Z)/24:1(15Z)); TG(22:0/20:4(8Z,11Z,14Z,17Z)/18:2(9Z,12Z)); TG(22:0/20:4(8Z,11Z,14Z,17Z)/18:3(6Z,9Z,12Z)); TG(22:0/20:4(8Z,11Z,14Z,17Z)/20:2n6); TG(22:0/20:4(8Z,11Z,14Z,17Z)/20:3n6); TG(22:0/20:4(8Z,11Z,14Z,17Z)/20:4(5Z,8Z,11Z,14Z)); TG(22:0/20:4(8Z,11Z,14Z,17Z)/22:2(13Z,16Z)); TG(22:0/20:4(8Z,11Z,14Z,17Z)/22:4(7Z,10Z,13Z,16Z)); TG(22:0/20:4(8Z,11Z,14Z,17Z)/22:5(4Z,7Z,10Z,13Z,16Z)); TG(22:0/20:4(8Z,11Z,14Z,17Z)/18:3(9Z,12Z,15Z)); TG(22:0/20:4(8Z,11Z,14Z,17Z)/18:4(6Z,9Z,12Z,15Z)); TG(22:0/20:4(8Z,11Z,14Z,17Z)/20:4(8Z,11Z,14Z,17Z)); TG(22:0/20:4(8Z,11Z,14Z,17Z)/20:5(5Z,8Z,11Z,14Z,17Z)); TG(22:0/20:4(8Z,11Z,14Z,17Z)/22:5(7Z,10Z,13Z,16Z,19Z)); TG(22:0/20:4(8Z,11Z,14Z,17Z)/22:6(4Z,7Z,10Z,13Z,16Z,19Z)); TG(22:0/20:4(8Z,11Z,14Z,17Z)/O-18:0); TG(22:0/20:5(5Z,8Z,11Z,14Z,17Z)/22:0); TG(22:0/20:5(5Z,8Z,11Z,14Z,17Z)/24:0); TG(22:0/20:5(5Z,8Z,11Z,14Z,17Z)/14:1(9Z)); TG(22:0/20:5(5Z,8Z,11Z,14Z,17Z)/16:1(9Z)); TG(22:0/20:5(5Z,8Z,11Z,14Z,17Z)/18:1(11Z)); TG(22:0/20:5(5Z,8Z,11Z,14Z,17Z)/18:1(9Z)); TG(22:0/20:5(5Z,8Z,11Z,14Z,17Z)/20:1(11Z)); TG(22:0/20:5(5Z,8Z,11Z,14Z,17Z)/20:3(5Z,8Z,11Z)); TG(22:0/20:5(5Z,8Z,11Z,14Z,17Z)/22:1(13Z)); TG(22:0/20:5(5Z,8Z,11Z,14Z,17Z)/24:1(15Z)); TG(22:0/20:5(5Z,8Z,11Z,14Z,17Z)/18:2(9Z,12Z)); TG(22:0/20:5(5Z,8Z,11Z,14Z,17Z)/18:3(6Z,9Z,12Z)); TG(22:0/20:5(5Z,8Z,11Z,14Z,17Z)/20:2n6); TG(22:0/20:5(5Z,8Z,11Z,14Z,17Z)/20:3n6); TG(22:0/20:5(5Z,8Z,11Z,14Z,17Z)/20:4(5Z,8Z,11Z,14Z)); TG(22:0/20:5(5Z,8Z,11Z,14Z,17Z)/22:2(13Z,16Z)); TG(22:0/20:5(5Z,8Z,11Z,14Z,17Z)/22:4(7Z,10Z,13Z,16Z)); TG(22:0/20:5(5Z,8Z,11Z,14Z,17Z)/22:5(4Z,7Z,10Z,13Z,16Z)); TG(22:0/20:5(5Z,8Z,11Z,14Z,17Z)/18:3(9Z,12Z,15Z)); TG(22:0/20:5(5Z,8Z,11Z,14Z,17Z)/18:4(6Z,9Z,12Z,15Z)); TG(22:0/20:5(5Z,8Z,11Z,14Z,17Z)/20:4(8Z,11Z,14Z,17Z)); TG(22:0/20:5(5Z,8Z,11Z,14Z,17Z)/20:5(5Z,8Z,11Z,14Z,17Z)); TG(22:0/20:5(5Z,8Z,11Z,14Z,17Z)/22:5(7Z,10Z,13Z,16Z,19Z)); TG(22:0/20:5(5Z,8Z,11Z,14Z,17Z)/22:6(4Z,7Z,10Z,13Z,16Z,19Z)); TG(22:0/20:5(5Z,8Z,11Z,14Z,17Z)/O-18:0); TG(22:0/22:5(7Z,10Z,13Z,16Z,19Z)/22:0); TG(22:0/22:5(7Z,10Z,13Z,16Z,19Z)/24:0); TG(22:0/22:5(7Z,10Z,13Z,16Z,19Z)/14:1(9Z)); TG(22:0/22:5(7Z,10Z,13Z,16Z,19Z)/16:1(9Z)); TG(22:0/22:5(7Z,10Z,13Z,16Z,19Z)/18:1(11Z)); TG(22:0/22:5(7Z,10Z,13Z,16Z,19Z)/18:1(9Z)); TG(22:0/22:5(7Z,10Z,13Z,16Z,19Z)/20:1(11Z)); TG(22:0/22:5(7Z,10Z,13Z,16Z,19Z)/20:3(5Z,8Z,11Z)); TG(22:0/22:5(7Z,10Z,13Z,16Z,19Z)/22:1(13Z)); TG(22:0/22:5(7Z,10Z,13Z,16Z,19Z)/24:1(15Z)); TG(22:0/22:5(7Z,10Z,13Z,16Z,19Z)/18:2(9Z,12Z)); TG(22:0/22:5(7Z,10Z,13Z,16Z,19Z)/18:3(6Z,9Z,12Z)); TG(22:0/22:5(7Z,10Z,13Z,16Z,19Z)/20:2n6); TG(22:0/22:5(7Z,10Z,13Z,16Z,19Z)/20:3n6); TG(22:0/22:5(7Z,10Z,13Z,16Z,19Z)/20:4(5Z,8Z,11Z,14Z)); TG(22:0/22:5(7Z,10Z,13Z,16Z,19Z)/22:2(13Z,16Z)); TG(22:0/22:5(7Z,10Z,13Z,16Z,19Z)/22:4(7Z,10Z,13Z,16Z)); TG(22:0/22:5(7Z,10Z,13Z,16Z,19Z)/22:5(4Z,7Z,10Z,13Z,16Z)); TG(22:0/22:5(7Z,10Z,13Z,16Z,19Z)/18:3(9Z,12Z,15Z)); TG(22:0/22:5(7Z,10Z,13Z,16Z,19Z)/18:4(6Z,9Z,12Z,15Z)); TG(22:0/22:5(7Z,10Z,13Z,16Z,19Z)/20:4(8Z,11Z,14Z,17Z)); TG(22:0/22:5(7Z,10Z,13Z,16Z,19Z)/20:5(5Z,8Z,11Z,14Z,17Z)); TG(22:0/22:5(7Z,10Z,13Z,16Z,19Z)/22:5(7Z,10Z,13Z,16Z,19Z)); TG(22:0/22:5(7Z,10Z,13Z,16Z,19Z)/22:6(4Z,7Z,10Z,13Z,16Z,19Z)); TG(22:0/22:5(7Z,10Z,13Z,16Z,19Z)/O-18:0); TG(22:0/22:6(4Z,7Z,10Z,13Z,16Z,19Z)/22:0); TG(22:0/22:6(4Z,7Z,10Z,13Z,16Z,19Z)/24:0); TG(22:0/22:6(4Z,7Z,10Z,13Z,16Z,19Z)/14:1(9Z)); TG(22:0/22:6(4Z,7Z,10Z,13Z,16Z,19Z)/16:1(9Z)); TG(22:0/22:6(4Z,7Z,10Z,13Z,16Z,19Z)/18:1(11Z)); TG(22:0/22:6(4Z,7Z,10Z,13Z,16Z,19Z)/18:1(9Z)); TG(22:0/22:6(4Z,7Z,10Z,13Z,16Z,19Z)/20:1(11Z)); TG(22:0/22:6(4Z,7Z,10Z,13Z,16Z,19Z)/20:3(5Z,8Z,11Z)); TG(22:0/22:6(4Z,7Z,10Z,13Z,16Z,19Z)/22:1(13Z)); TG(22:0/22:6(4Z,7Z,10Z,13Z,16Z,19Z)/24:1(15Z)); TG(22:0/22:6(4Z,7Z,10Z,13Z,16Z,19Z)/18:2(9Z,12Z)); TG(22:0/22:6(4Z,7Z,10Z,13Z,16Z,19Z)/18:3(6Z,9Z,12Z)); TG(22:0/22:6(4Z,7Z,10Z,13Z,16Z,19Z)/20:2n6); TG(22:0/22:6(4Z,7Z,10Z,13Z,16Z,19Z)/20:3n6); TG(22:0/22:6(4Z,7Z,10Z,13Z,16Z,19Z)/20:4(5Z,8Z,11Z,14Z)); TG(22:0/22:6(4Z,7Z,10Z,13Z,16Z,19Z)/22:2(13Z,16Z)); TG(22:0/22:6(4Z,7Z,10Z,13Z,16Z,19Z)/22:4(7Z,10Z,13Z,16Z)); TG(22:0/22:6(4Z,7Z,10Z,13Z,16Z,19Z)/22:5(4Z,7Z,10Z,13Z,16Z)); TG(22:0/22:6(4Z,7Z,10Z,13Z,16Z,19Z)/18:3(9Z,12Z,15Z)); TG(22:0/22:6(4Z,7Z,10Z,13Z,16Z,19Z)/18:4(6Z,9Z,12Z,15Z)); TG(22:0/22:6(4Z,7Z,10Z,13Z,16Z,19Z)/20:4(8Z,11Z,14Z,17Z)); TG(22:0/22:6(4Z,7Z,10Z,13Z,16Z,19Z)/20:5(5Z,8Z,11Z,14Z,17Z)); TG(22:0/22:6(4Z,7Z,10Z,13Z,16Z,19Z)/22:5(7Z,10Z,13Z,16Z,19Z)); TG(22:0/22:6(4Z,7Z,10Z,13Z,16Z,19Z)/22:6(4Z,7Z,10Z,13Z,16Z,19Z)); TG(22:0/22:6(4Z,7Z,10Z,13Z,16Z,19Z)/O-18:0); TG(22:0/O-18:0/22:0); TG(22:0/O-18:0/24:0); TG(22:0/O-18:0/14:1(9Z)); TG(22:0/O-18:0/16:1(9Z)); TG(22:0/O-18:0/18:1(11Z)); TG(22:0/O-18:0/18:1(9Z)); TG(22:0/O-18:0/20:1(11Z)); TG(22:0/O-18:0/20:3(5Z,8Z,11Z)); TG(22:0/O-18:0/22:1(13Z)); TG(22:0/O-18:0/24:1(15Z)); TG(22:0/O-18:0/18:2(9Z,12Z)); TG(22:0/O-18:0/18:3(6Z,9Z,12Z)); TG(22:0/O-18:0/20:2n6); TG(22:0/O-18:0/20:3n6); TG(22:0/O-18:0/20:4(5Z,8Z,11Z,14Z)); TG(22:0/O-18:0/22:2(13Z,16Z)); TG(22:0/O-18:0/22:4(7Z,10Z,13Z,16Z)); TG(22:0/O-18:0/22:5(4Z,7Z,10Z,13Z,16Z)); TG(22:0/O-18:0/18:3(9Z,12Z,15Z)); TG(22:0/O-18:0/18:4(6Z,9Z,12Z,15Z)); TG(22:0/O-18:0/20:4(8Z,11Z,14Z,17Z)); TG(22:0/O-18:0/20:5(5Z,8Z,11Z,14Z,17Z)); TG(22:0/O-18:0/22:5(7Z,10Z,13Z,16Z,19Z)); TG(22:0/O-18:0/22:6(4Z,7Z,10Z,13Z,16Z,19Z)); TG(24:0/14:0/24:0); TG(24:0/14:0/14:1(9Z)); TG(24:0/14:0/16:1(9Z)); TG(24:0/14:0/18:1(11Z)); TG(24:0/14:0/18:1(9Z)); TG(24:0/14:0/20:1(11Z)); TG(24:0/14:0/20:3(5Z,8Z,11Z)); TG(24:0/14:0/22:1(13Z)); TG(24:0/14:0/24:1(15Z)); TG(24:0/14:0/18:2(9Z,12Z)); TG(24:0/14:0/18:3(6Z,9Z,12Z)); TG(24:0/14:0/20:2n6); TG(24:0/14:0/20:3n6); TG(24:0/14:0/20:4(5Z,8Z,11Z,14Z)); TG(24:0/14:0/22:2(13Z,16Z)); TG(24:0/14:0/22:4(7Z,10Z,13Z,16Z)); TG(24:0/14:0/22:5(4Z,7Z,10Z,13Z,16Z)); TG(24:0/14:0/18:3(9Z,12Z,15Z)); TG(24:0/14:0/18:4(6Z,9Z,12Z,15Z)); TG(24:0/14:0/20:4(8Z,11Z,14Z,17Z)); TG(24:0/14:0/20:5(5Z,8Z,11Z,14Z,17Z)); TG(24:0/14:0/22:5(7Z,10Z,13Z,16Z,19Z)); TG(24:0/14:0/22:6(4Z,7Z,10Z,13Z,16Z,19Z)); TG(24:0/14:0/O-18:0); TG(24:0/15:0/24:0); TG(24:0/15:0/14:1(9Z)); TG(24:0/15:0/16:1(9Z)); TG(24:0/15:0/18:1(11Z)); TG(24:0/15:0/18:1(9Z)); TG(24:0/15:0/20:1(11Z)); TG(24:0/15:0/20:3(5Z,8Z,11Z)); TG(24:0/15:0/22:1(13Z)); TG(24:0/15:0/24:1(15Z)); TG(24:0/15:0/18:2(9Z,12Z)); TG(24:0/15:0/18:3(6Z,9Z,12Z)); TG(24:0/15:0/20:2n6); TG(24:0/15:0/20:3n6); TG(24:0/15:0/20:4(5Z,8Z,11Z,14Z)); TG(24:0/15:0/22:2(13Z,16Z)); TG(24:0/15:0/22:4(7Z,10Z,13Z,16Z)); TG(24:0/15:0/22:5(4Z,7Z,10Z,13Z,16Z)); TG(24:0/15:0/18:3(9Z,12Z,15Z)); TG(24:0/15:0/18:4(6Z,9Z,12Z,15Z)); TG(24:0/15:0/20:4(8Z,11Z,14Z,17Z)); TG(24:0/15:0/20:5(5Z,8Z,11Z,14Z,17Z)); TG(24:0/15:0/22:5(7Z,10Z,13Z,16Z,19Z)); TG(24:0/15:0/22:6(4Z,7Z,10Z,13Z,16Z,19Z)); TG(24:0/15:0/O-18:0); TG(24:0/16:0/24:0); TG(24:0/16:0/14:1(9Z)); TG(24:0/16:0/16:1(9Z)); TG(24:0/16:0/18:1(11Z)); TG(24:0/16:0/18:1(9Z)); TG(24:0/16:0/20:1(11Z)); TG(24:0/16:0/20:3(5Z,8Z,11Z)); TG(24:0/16:0/22:1(13Z)); TG(24:0/16:0/24:1(15Z)); TG(24:0/16:0/18:2(9Z,12Z)); TG(24:0/16:0/18:3(6Z,9Z,12Z)); TG(24:0/16:0/20:2n6); TG(24:0/16:0/20:3n6); TG(24:0/16:0/20:4(5Z,8Z,11Z,14Z)); TG(24:0/16:0/22:2(13Z,16Z)); TG(24:0/16:0/22:4(7Z,10Z,13Z,16Z)); TG(24:0/16:0/22:5(4Z,7Z,10Z,13Z,16Z)); TG(24:0/16:0/18:3(9Z,12Z,15Z)); TG(24:0/16:0/18:4(6Z,9Z,12Z,15Z)); TG(24:0/16:0/20:4(8Z,11Z,14Z,17Z)); TG(24:0/16:0/20:5(5Z,8Z,11Z,14Z,17Z)); TG(24:0/16:0/22:5(7Z,10Z,13Z,16Z,19Z)); TG(24:0/16:0/22:6(4Z,7Z,10Z,13Z,16Z,19Z)); TG(24:0/16:0/O-18:0); TG(24:0/18:0/24:0); TG(24:0/18:0/14:1(9Z)); TG(24:0/18:0/16:1(9Z)); TG(24:0/18:0/18:1(11Z)); TG(24:0/18:0/18:1(9Z)); TG(24:0/18:0/20:1(11Z)); TG(24:0/18:0/20:3(5Z,8Z,11Z)); TG(24:0/18:0/22:1(13Z)); TG(24:0/18:0/24:1(15Z)); TG(24:0/18:0/18:2(9Z,12Z)); TG(24:0/18:0/18:3(6Z,9Z,12Z)); TG(24:0/18:0/20:2n6)